# Phosphatidylethanolamine Biosynthesis PE(24:1(15Z)/18:0) (SMP0167210, PW168879)

Organism: Rattus norvegicus
Category: Metabolite Pathway / Metabolic
Propagated by homology from SMP0015872

## Summary
Phosphatidylethanolamines (PE) are a class of phospholipids that incorporate a phosphoric acid headgroup into a diacylglycerol backbone. They are the second most abundant phospholipid in eukaryotic cell membranes, and contrary to phosphatidylcholine, it is concentrated with phosphatidylserine in the cell membrane's inner leaflet. In Homo sapiens, there exist two phosphatidylethanolamine biosynthesis pathways. In the visualization, all enzymes that are dark green in colour are membrane-localized. The first pathway synthesizes phosphatidylethanolamine from ethanolamine via the Kennedy pathway. First, the cytosol-localized enzyme choline/ethanolamine kinase catalyzes the conversion of choline into phosphocholine. Second, choline-phosphate cytidylyltransferase, localized to the endoplasmic reticulum membrane, catalyzes the conversion of phosphocholine to CDP-choline. Last, choline/ethanolaminephosphotransferase catalyzes phosphatidylcholine biosynthesis from CDP-choline. It requires either magnesium or manganese ions as cofactors. Phosphatidylethanolamine is also synthesized from phosphatidylserine at the mitochondrial inner membrane by phosphatidylserine decarboxylase. Phosphatidylserine, itself, is synthesized using a base-exchange reaction with phosphatidylcholine. This reaction is catalyzed by phosphatidylserine synthase which is located in the endoplasmic reticulum membrane.

## Reactions among these elements
1. Ethanolamine + Adenosine triphosphate => O-Phosphoethanolamine + Adenosine diphosphate + Hydrogen Ion; catalyst: Choline/ethanolamine kinase (Chka)
2. CDP-ethanolamine + DG(24:1(15Z)/18:0/0:0) => Cytidine monophosphate + PE(24:1(15Z)/18:0); catalyst: Choline/ethanolaminephosphotransferase
3. PC(24:1(15Z)/18:0) + L-Serine => Choline + PS(24:1(15Z)/18:0); catalyst: Phosphatidylserine synthase
4. PS(24:1(15Z)/18:0) => PE(24:1(15Z)/18:0) + Carbon dioxide; catalyst: Phosphatidylserine decarboxylase

## Proteins
Choline/ethanolamine kinase; Choline-phosphate cytidylyltransferase B; PhosphatidylSerine SYnthase; Choline/EthanolaminePhosphoTransferase

## Genes in the diagram
Etnk2, Pcyt1b, Ptdss1, Pisd, Selenoi

## Metabolites
Adenosine diphosphate; Adenosine triphosphate; Carbon dioxide; CDP-ethanolamine; Choline; Cytidine monophosphate; Cytidine triphosphate; DG(24:1(15Z)/18:0/0:0); Ethanolamine; Hydrogen Ion; L-Serine; O-Phosphoethanolamine; PC(24:1(15Z)/18:0); PE(24:1(15Z)/18:0); Phosphatidylcholine; PS(24:1(15Z)/18:0); Pyrophosphate

## References
PMID 15057822, PMID 15632090, PMID 22673903